A KEGG organism pathway
Organism: Grimontia kaedaensis (Prokaryotes > Bacteria > other Gammaproteobacteria > Grimontia)
Derived from the reference map by orthology, which does not show that the pathway is active here.

## Reactions
Acetaldehyde => Acetyl-CoA. Acetaldehyde + CoA + NAD+ <=> Acetyl-CoA + NADH + H+ (R00228, EC 1.2.1.10). Catalysed by acetaldehyde dehydrogenase / alcohol dehydrogenase: adhE (K6Q96_05340).
trans-3-Hydroxycinnamate => trans-2,3-Dihydroxycinnamate. trans-3-Hydroxycinnamate + Oxygen + NADH + H+ <=> trans-2,3-Dihydroxycinnamate + H2O + NAD+ (R06787, EC 1.14.13.127). Catalysed by 3-(3-hydroxy-phenyl)propionate hydroxylase: K6Q96_19235.
2-Hydroxy-5-carboxymethylmuconate semialdehyde => 5-Carboxymethyl-2-hydroxymuconate. 2-Hydroxy-5-carboxymethylmuconate semialdehyde + NAD+ + H2O <=> 5-Carboxymethyl-2-hydroxymuconate + NADH + H+ (R04418, EC 1.1.1.312). Catalysed by 2-hydroxy-4-carboxymuconate semialdehyde hemiacetal dehydrogenase: K6Q96_09540.
5-Carboxymethyl-2-hydroxymuconate <=> 5-Carboxy-2-oxohept-3-enedioate (R04379, EC 5.3.3.10). Catalysed by 5-carboxymethyl-2-hydroxymuconate isomerase: K6Q96_00815.
2-Oxo-2,3-dihydrofuran-5-acetate => 3-Oxoadipate. 2-Oxo-2,3-dihydrofuran-5-acetate + H2O <=> 3-Oxoadipate (R02991, EC 3.1.1.24). Catalysed by 3-oxoadipate enol-lactonase: K6Q96_24565; 3-oxoadipate enol-lactonase / 4-carboxymuconolactone decarboxylase: K6Q96_19630.
3,4-Dihydroxybenzoate => 3-Carboxy-cis,cis-muconate. 3,4-Dihydroxybenzoate + Oxygen <=> 3-Carboxy-cis,cis-muconate (R01631, EC 1.13.11.3). Catalysed by protocatechuate 3,4-dioxygenase, beta subunit: K6Q96_08030.
2-Carboxy-2,5-dihydro-5-oxofuran-2-acetate => 2-Oxo-2,3-dihydrofuran-5-acetate. 2-Carboxy-2,5-dihydro-5-oxofuran-2-acetate <=> 2-Oxo-2,3-dihydrofuran-5-acetate + CO2 (R03470, EC 4.1.1.44). Catalysed by 3-oxoadipate enol-lactonase / 4-carboxymuconolactone decarboxylase: K6Q96_19630.
2-Hydroxy-5-carboxymethylmuconate semialdehyde => 5-Carboxymethyl-2-hydroxymuconate. 2-Hydroxy-5-carboxymethylmuconate semialdehyde + NADP+ + H2O <=> 5-Carboxymethyl-2-hydroxymuconate + NADPH + H+ (R04419, EC 1.1.1.312). Catalysed by 2-hydroxy-4-carboxymuconate semialdehyde hemiacetal dehydrogenase: K6Q96_09540.
Phenol => 4-Hydroxybenzoate. 4-Hydroxybenzoate <=> Phenol + CO2 (R01238, EC 4.1.1.61). Catalysed by flavin prenyltransferase: K6Q96_15115.
epsilon-Caprolactone => 6-Hydroxyhexanoic acid. epsilon-Caprolactone + H2O <=> 6-Hydroxyhexanoic acid (R03751, EC 3.1.1.17). Catalysed by gluconolactonase: K6Q96_05760, K6Q96_08305.
3-(3-Hydroxyphenyl)propanoic acid => 3-(2,3-Dihydroxyphenyl)propanoate. 3-(3-Hydroxyphenyl)propanoic acid + Oxygen + NADH + H+ <=> 3-(2,3-Dihydroxyphenyl)propanoate + H2O + NAD+ (R06786, EC 1.14.13.127). Catalysed by 3-(3-hydroxy-phenyl)propionate hydroxylase: K6Q96_19235.
1-Hydroxymethylnaphthalene => 1-Naphthaldehyde. 1-Hydroxymethylnaphthalene + NAD+ <=> 1-Naphthaldehyde + NADH + H+ (R06917, EC 1.1.1.1). Catalysed by S-(hydroxymethyl)glutathione dehydrogenase / alcohol dehydrogenase: K6Q96_13425; acetaldehyde dehydrogenase / alcohol dehydrogenase: adhE; alcohol dehydrogenase: yiaY (K6Q96_19765).
(2-Naphthyl)methanol => 2-Naphthaldehyde. (2-Naphthyl)methanol + NAD+ <=> 2-Naphthaldehyde + NADH + H+ (R06927, EC 1.1.1.1). Catalysed by S-(hydroxymethyl)glutathione dehydrogenase / alcohol dehydrogenase: K6Q96_13425; acetaldehyde dehydrogenase / alcohol dehydrogenase: adhE; alcohol dehydrogenase: yiaY.

The pathway described above: Degradation of aromatic compounds - Grimontia kaedaensis
KEGG pathway gkd01220
Class: Pathway map
